Ether lipid metabolism - Psychrobacter sp. G
KEGG pathway pso00565
Organism: Psychrobacter sp. G (Prokaryotes > Bacteria > other Gammaproteobacteria > Psychrobacter)
Genes are placed on KEGG's reference pathway by orthology. The organism may not use every step.
Class: Metabolism > Lipid metabolism

Reactions
O-1-Alk-1-enyl-2-acyl-sn-glycero-3-phosphoethanolamine => 1-(1-Alkenyl)-sn-glycero-3-phosphoethanolamine. O-1-Alk-1-enyl-2-acyl-sn-glycero-3-phosphoethanolamine + H2O <=> 1-(1-Alkenyl)-sn-glycero-3-phosphoethanolamine + Carboxylate (R07379, EC 3.1.1.4). Catalysed by phospholipase A1/A2: PSYCG_01545.
1-Radyl-2-acyl-sn-glycero-3-phosphocholine => 1-Organyl-2-lyso-sn-glycero-3-phosphocholine. 1-Radyl-2-acyl-sn-glycero-3-phosphocholine + H2O <=> 1-Organyl-2-lyso-sn-glycero-3-phosphocholine + Carboxylate (R07387, EC 3.1.1.4). Catalysed by phospholipase A1/A2: PSYCG_01545.
Acylglycerone phosphate => O-Alkylglycerone phosphate. Acylglycerone phosphate + Long-chain alcohol <=> O-Alkylglycerone phosphate + Long-chain acid anion (R04311, EC 2.5.1.26). Catalysed by alkyldihydroxyacetonephosphate synthase: PSYCG_00255.
